Gordonibacter_pamelaeae_7_10_1_bT_DSM_19378 (TobyL98/RP2_gutFBA): Propanoate metabolism
Organism: Gordonibacter pamelaeae
3 reactions and 4 genes.

- CoA + ATP + propionate → phosphate + ADP + Propanoyl-CoA in the cytosol. acetate-CoA ligase (ADP-forming) (EC 6.2.1.13), encoded by 657308.3.peg.2356 or 657308.3.peg.2428.
- phosphate + Propanoyl-CoA → CoA + Propanoyl phosphate in the cytosol. Phosphate acetyltransferase (EC 2.3.1.222, 2.3.1.8), encoded by 657308.3.peg.57.
- ADP + Propanoyl phosphate ⇌ ATP + propionate in the cytosol. Propionate kinase (EC 2.7.2.15), encoded by 657308.3.peg.58.

Genes: 657308.3.peg.2356, 657308.3.peg.2428, 657308.3.peg.58, 657308.3.peg.57